Published model iMM1415: Thiamine metabolism
Organism: Mus musculus
5 reactions and 2 genes.
The model file names no subsystems; reactions are grouped by the subsystem or pathway that their identifiers have in BiGG, VMH, KEGG or MetaCyc, so a group may be only a fragment of its pathway.

1. Thiamin pyrophosphatase, mitochondrial (TDPm), EC 3.6.1, 3.6.1.-, 3.6.1.15
   H2O + Thiamine diphosphate => H+ + Phosphate + Thiamin monophosphate  (mitochondria)

2. Thiamin phosphatase (THMP), EC 3.1.3.2
   H2O + Thiamin monophosphate => Phosphate + Thiamin  (cytosol)

3. Thiamine diphosphokinase (TMDPK), EC 2.7.6.2
   ATP C10H12N5O13P3 + Thiamin => AMP C10H12N5O7P + H+ + Thiamine diphosphate  (cytosol)
   Genes: Tpk1

4. Thiamine diphosphate kinase (TMDPPK), EC 2.7.4.15, 2.7.6.2
   ATP C10H12N5O13P3 + Thiamine diphosphate => ADP C10H12N5O10P2 + Thiamin triphosphate C12H16N4O10P3S  (cytosol)

5. Thiamine-triphosphatase (THMTP), EC 3.6.1.28
   H2O + Thiamin triphosphate C12H16N4O10P3S => H+ + Phosphate + Thiamine diphosphate  (cytosol)
   Genes: Thtpa